AGORA2 Salmonella enterica subsp enterica serovar Enteritidis str 8b 1: Cholesterol metabolism
Organism: Salmonella enterica subsp enterica serovar Enteritidis str 8b 1
5 reactions and 7 genes.

- Dimethylallyl diphosphate + Isopentenyl diphosphate -> Geranyl diphosphate + Diphosphate in the cytosol. Dimethylallyltranstransferase (EC 2.5.1.1), encoded by (SEEE8B1_RS37005 or WP_001047354.1) and unknown gene and (SEEE8B1_RS30745 or WP_000348077.1) and unknown gene.
- Geranyl diphosphate + Isopentenyl diphosphate -> Farnesyl diphosphate + Diphosphate in the cytosol. Geranyltranstransferase (EC 2.5.1.10), encoded by (unknown gene and (SEEE8B1_RS30745 or WP_000348077.1) and unknown gene and (WP_001047354.1 or SEEE8B1_RS37005)) or (WP_000348077.1 or SEEE8B1_RS30745).
- Farnesyl diphosphate + Isopentenyl diphosphate -> 2-trans,6-trans,10-trans-geranylgeranyl diphosphate(3-) + Diphosphate in the cytosol. Farnesyltranstransferase (EC 2.5.1.29), encoded by WP_001047354.1 or SEEE8B1_RS37005.
- Farnesyl diphosphate + Isopentenyl diphosphate -> Diphosphate + trans,trans,cis-Geranylgeranyl diphosphate in the cytosol. Farnesyltranstransferase (Trans, Trans, Cis-Geranylgeranyl Diphosphate-Generating) (EC 2.5.1.-), encoded by SEEE8B1_RS39190.
- proton + Nicotinamide adenine dinucleotide - reduced + O2 + squalene -> (S)-2,3-epoxysqualene + Water + Nicotinamide adenine dinucleotide in the cytosol. Squalene epoxidase (nad[c]), encoded by WP_000826825.1 or WP_000122629.1.